AGORA2 Acinetobacter baumannii AB4A3: Pyruvate metabolism
Organism: Acinetobacter baumannii AB4A3
18 reactions and 26 genes.

1. aldehyde dehydrogenase (aminoacetaldehyde, nad[c]), EC 1.2.1.3
   Aminoacetaldehyde + Water + Nicotinamide adenine dinucleotide <-> Glycine + 2 proton + Nicotinamide adenine dinucleotide - reduced  (cytosol)
   Genes: B821_RS0104260 or B821_RS0100400 or B821_RS0116235 or B821_RS0110880 or B821_RS0103735 or B821_RS0101520 or B821_RS0106605
   MetaNetX MNXR27865

2. acetate kinase, EC 2.7.2.1
   Acetate + ATP <-> Acetyl phosphate + ADP  (cytosol)
   Genes: B821_RS0117490
   MetaNetX MNXR390

3. phosphotransacetylase, EC 2.3.1.8
   Acetyl-CoA + hydrogenphosphate <-> Acetyl phosphate + Coenzyme A  (cytosol)
   Genes: B821_RS0117485
   MetaNetX MNXR4502

4. 2-Oxogluterate synthase, EC 1.2.4.2, 1.8.1.4, 2.3.1.61
   Carbon dioxide + Nicotinamide adenine dinucleotide - reduced + Succinyl-CoA -> 2-Oxoglutarate + Coenzyme A + Nicotinamide adenine dinucleotide  (cytosol)
   Genes: B821_RS0109725 or B821_RS0109735 or B821_RS0109730
   MetaNetX MNXR595

5. alcohol dehydrogenase (glycerol), EC 1.1.1.1
   D-Glyceraldehyde + proton + Nicotinamide adenine dinucleotide - reduced <-> Glycerol + Nicotinamide adenine dinucleotide  (cytosol)
   Genes: B821_RS0103720 or B821_RS0115530 or B821_RS0109655 or B821_RS0117345 or B821_RS0106400
   MetaNetX MNXR68334

6. L-Lactate dehydrogenase, irreversible
   2 Ferricytochrome c + L-lactate -> 2 Ferrocytochrome C + 2 proton + Pyruvate  (cytosol)
   Genes: B821_RS0117625

7. D-Lactate Dehydrogenase, EC 1.1.1.28
   D-lactate + Nicotinamide adenine dinucleotide <-> proton + Nicotinamide adenine dinucleotide - reduced + Pyruvate  (cytosol)
   Genes: B821_RS0117620
   Rhea 16372; KEGG R00704; MetaNetX MNXR101037

8. pyruvate decarboxylase, EC 4.1.1.1
   proton + Pyruvate -> Acetaldehyde + Carbon dioxide  (cytosol)
   Genes: B821_RS0100390
   MetaNetX MNXR4550

9. acetaldehyde dehydrogenase (acetylating), EC 1.2.1.10
   Acetaldehyde + Coenzyme A + Nicotinamide adenine dinucleotide <-> Acetyl-CoA + proton + Nicotinamide adenine dinucleotide - reduced  (cytosol)
   MetaNetX MNXR353

10. Acetyl-CoA:carbon-dioxide ligase (ADP-forming), EC 6.4.1.2
   Acetyl-CoA + Carboxybiotin-carboxyl-carrier protein -> Holocarboxylase (biotin covalent bound to Lys residue of apoC) + Malonyl-CoA  (cytosol)
   Genes: B821_RS0108835 and B821_RS0108755
   MetaNetX MNXR48676

11. L-Lactate dehydrogenase (ubiquinone), EC 1.1.2.3
   L-lactate + Ubiquinone-8 -> Pyruvate + Ubiquinol-8  (cytosol)
   Genes: B821_RS0117625
   MetaNetX MNXR55668

12. L-Lactate dehydrogenase (menaquinone), EC 1.1.2.3
   L-lactate + Menaquinone 8 -> Menaquinol 8 + Pyruvate  (cytosol)
   Genes: B821_RS0117625
   MetaNetX MNXR69304

13. Malic Enzyme (NADP), EC 1.1.1.40
   L-malate + Nicotinamide adenine dinucleotide phosphate -> Carbon dioxide + Nicotinamide adenine dinucleotide phosphate - reduced + Pyruvate  (cytosol)
   Genes: B821_RS0113400
   Rhea 18256; KEGG R00216; MetaNetX MNXR101443

14. phosphoenolpyruvate carboxylase, EC 4.1.1.31
   Carbon dioxide + Water + Phosphoenolpyruvate -> proton + Oxaloacetate + hydrogenphosphate  (cytosol)
   Genes: B821_RS0106470

15. D-Lactate dehydrogenase irreversible, EC 1.1.2.4, 1.1.2.5
   2 Ferricytochrome c + D-lactate -> 2 Ferrocytochrome C + 2 proton + Pyruvate  (cytosol)
   Genes: B821_RS0117620
   MetaNetX MNXR68632

16. Hydroxyacylglutathione Hydrolase, EC 3.1.2.6
   Water + (R)-S-lactoylglutathionate(1-) -> Reduced glutathione + proton + D-lactate  (cytosol)
   Genes: B821_RS0104185
   Rhea 25248; KEGG R01736; MetaNetX MNXR100353

17. Lactoylglutathione Lyase, EC 4.4.1.5
   Reduced glutathione + methylglyoxal -> (R)-S-lactoylglutathionate(1-)  (cytosol)
   Genes: B821_RS0100280
   Rhea 19072; KEGG R02530; MetaNetX MNXR100355

18. D-lactate dehydrogenase, EC 1.1.2.4
   D-lactate + Ubiquinone-8 -> Pyruvate + Ubiquinol-8  (cytosol)
   Genes: B821_RS0117620
   MetaNetX MNXR69308